# Cardiolipin Biosynthesis CL(16:1(9Z)/19:0cycw7/14:0/19:0cycw7) (SMP0669526)

Organism: Escherichia coli (strain K12)
Category: Metabolite Pathway / Metabolic
Propagated by homology from SMP0641560

## Summary
Phospholipids are membrane components in E. coli. The major phospholipids of E. coli are phosphatidylethanolamine, phosphatidylglycerol, and cardiolipin. All phospholipids contain sn-glycerol-3-phosphate esterified with fatty acids at the sn-1 and sn-2 positions. The reaction starts from a glycerone phosphate (dihydroxyacetone phosphate) produced in glycolysis. The glycerone phosphate is transformed into an sn-glycerol 3-phosphate (glycerol 3 phosphate) by NADPH-driven glycerol-3-phosphate dehydrogenase. sn-Glycerol 3-phosphate is transformed to a 1-acyl-sn-glycerol 3-phosphate (lysophosphatidic acid). This can be achieved by an sn-glycerol-3-phosphate acyltransferase that interacts either with a long-chain acyl-CoA or with an acyl-[acp]. The 1-acyl-sn-glycerol 3-phosphate is transformed into a 1,2-diacyl-sn-glycerol 3-phosphate (phosphatidic acid) through a 1-acylglycerol-3-phosphate O-acyltransferase. This compound is then converted into a CPD-diacylglycerol through a CTP phosphatidate cytididyltransferase. CPD-diacylglycerol can be transformed either into an L-1-phosphatidylserine or an L-1-phosphatidylglycerol-phosphate through a phosphatidylserine synthase or a phosphatidylglycerophosphate synthase, respectively. The L-1-phosphatidylserine transforms into L-1-phosphatidylethanolamine through a phosphatidylserine decarboxylase. On the other hand, L-1-phosphatidylglycerol-phosphate gets transformed into an L-1-phosphatidyl-glycerol through a phosphatidylglycerophosphatase. These 2 products combine to produce a cardiolipin and an ethanolamine. The L-1 phosphatidyl-glycerol can also interact with cardiolipin synthase resulting in a glycerol and a cardiolipin.

## References
PMID 8905232, PMID 9278503, PMID 16738553, PMID 2846510